Phosphatidylethanolamine Biosynthesis PE(22:5(7Z,10Z,13Z,16Z,19Z)/14:1(9Z)) (SMP0015781, PW016653)

Organism: Homo sapiens
Category: Metabolite Pathway / Metabolic

Summary
Phosphatidylethanolamines (PE) are a class of phospholipids that incorporate a phosphoric acid headgroup into a diacylglycerol backbone. They are the second most abundant phospholipid in eukaryotic cell membranes, and contrary to phosphatidylcholine, it is concentrated with phosphatidylserine in the cell membrane's inner leaflet. In Homo sapiens, there exist two phosphatidylethanolamine biosynthesis pathways. In the visualization, all enzymes that are dark green in colour are membrane-localized. The first pathway synthesizes phosphatidylethanolamine from ethanolamine via the Kennedy pathway. First, the cytosol-localized enzyme choline/ethanolamine kinase catalyzes the conversion of choline into phosphocholine. Second, choline-phosphate cytidylyltransferase, localized to the endoplasmic reticulum membrane, catalyzes the conversion of phosphocholine to CDP-choline. Last, choline/ethanolaminephosphotransferase catalyzes phosphatidylcholine biosynthesis from CDP-choline. It requires either magnesium or manganese ions as cofactors. Phosphatidylethanolamine is also synthesized from phosphatidylserine at the mitochondrial inner membrane by phosphatidylserine decarboxylase. Phosphatidylserine, itself, is synthesized using a base-exchange reaction with phosphatidylcholine. This reaction is catalyzed by phosphatidylserine synthase which is located in the endoplasmic reticulum membrane.

Reactions
1. L-Serine + PC(22:5(7Z,10Z,13Z,16Z,19Z)/14:1(9Z)) => PS(22:5(7Z,10Z,13Z,16Z,19Z)/14:1(9Z)) + Choline; enzyme: Phosphatidylserine synthase 1 (PTDSS1); EC 2.7.8.-
2. PS(22:5(7Z,10Z,13Z,16Z,19Z)/14:1(9Z)) => PE(22:5(7Z,10Z,13Z,16Z,19Z)/14:1(9Z)) + Carbon dioxide; enzyme: Phosphatidylserine decarboxylase proenzyme (PISD)
3. Ethanolamine + Adenosine triphosphate => Adenosine diphosphate + Hydrogen Ion + O-Phosphoethanolamine; enzyme: Choline kinase alpha (CHKA); EC 2.7.1.82
4. Cytidine triphosphate + O-Phosphoethanolamine => CDP-Ethanolamine + Pyrophosphate; enzyme: Ethanolamine-phosphate cytidylyltransferase (PCYT2); EC 2.7.7.14
5. CDP-Ethanolamine + DG(22:5(7Z,10Z,13Z,16Z,19Z)/14:1(9Z)/0:0) => Cytidine monophosphate + PE(22:5(7Z,10Z,13Z,16Z,19Z)/14:1(9Z)); enzyme: Choline/ethanolaminephosphotransferase 1 (CEPT1)

Linked pathways
Phosphatidylcholine Biosynthesis via PC(22:5(7Z,10Z,13Z,16Z,19Z)/14:1(9Z))

Proteins
Phosphatidylserine synthase 1 (PTDSS1, P48651); Phosphatidylserine decarboxylase proenzyme (PISD, Q9UG56); Ethanolamine-phosphate cytidylyltransferase (PCYT2, Q99447); Choline/ethanolaminephosphotransferase 1 (CEPT1, Q9Y6K0); Choline kinase alpha (CHKA, P35790)

Metabolites
Adenosine diphosphate; Adenosine triphosphate; CDP-Ethanolamine; Carbon dioxide; Choline; Cytidine monophosphate; Cytidine triphosphate; DG(22:5(7Z,10Z,13Z,16Z,19Z)/14:1(9Z)/0:0); Ethanolamine; Hydrogen Ion; L-Serine; O-Phosphoethanolamine; PC(22:5(7Z,10Z,13Z,16Z,19Z)/14:1(9Z)); PE(22:5(7Z,10Z,13Z,16Z,19Z)/14:1(9Z)); PS(22:5(7Z,10Z,13Z,16Z,19Z)/14:1(9Z)); Pyrophosphate

References
PMID 22791820, PMID 10893425, PMID 19915674, PMID 1618328, PMID 16554811, PMID 15489334, PMID 9083101, PMID 14702039